One subsystem of AGORA2 Bacillus pseudomycoides Rock3 17, a genome-scale metabolic model of Bacillus pseudomycoides Rock3 17, version 2.01: 16 reactions and 19 genes.

- 5-amino-1-(5-phospho-D-ribosyl)imidazole + H2O → 4-Amino-5-hydroxymethyl-2-methylpyrimidine + glycolaldehyde + 0.5 O2 + phosphate in the cytosol. 4-amino-5-hydroxymethyl-2-methylpyrimidine synthetase, encoded by Bacillus_pseudomycoides_Rock3_17__.RAST.CDS.4557.
- 4-Amino-5-hydroxymethyl-2-methylpyrimidine + ATP → 4-Amino-2-methyl-5-phosphomethylpyrimidine + ADP + H+ in the cytosol. hydroxymethylpyrimidine kinase (ATP) (EC 2.7.1.49), encoded by Bacillus_pseudomycoides_Rock3_17__.RAST.CDS.674.
- 4-Amino-2-methyl-5-phosphomethylpyrimidine + ATP → 2-Methyl-4-amino-5-hydroxymethylpyrimidine diphosphate + ADP in the cytosol. phosphomethylpyrimidine kinase (EC 2.7.4.7), encoded by 526999.3.1444_18.peg.
- 2-Methyl-4-amino-5-hydroxymethylpyrimidine diphosphate + 4-Methyl-5-(2-phosphoethyl)-thiazole + H+ → Diphosphate + Thiamin monophosphate in the cytosol. thiamine-phosphate diphosphorylase (EC 2.5.1.3), encoded by Bacillus_pseudomycoides_Rock3_17__.RAST.CDS.361.
- ATP + Thiamin monophosphate → ADP + Thiamine diphosphate in the cytosol. thiamine-phosphate kinase (EC 2.7.4.16), no gene assigned.
- 2-Methyl-4-amino-5-hydroxymethylpyrimidine diphosphate + 4-Methyl-5-[2-(phosphonooxy)ethyl]-1,3-thiazole-2-carboxylate + 2 H+ ⇌ CO2 + Diphosphate + Thiamin monophosphate in the cytosol. Thiamine-phosphate diphosphorylase, encoded by 526999.3.763_5.peg.
- 5-amino-1-(5-phospho-D-ribosyl)imidazole + H2O + NAD+ → 4-Amino-2-methyl-5-phosphomethylpyrimidine + 2 Formate + 3 H+ + NADH in the cytosol. 4-amino-2-methyl-5-phosphomethylpyrimidine synthetase, no gene assigned.
- 5-amino-1-(5-phospho-D-ribosyl)imidazole + S-Adenosyl-L-methionine → 4-Amino-2-methyl-5-phosphomethylpyrimidine + carbon monoxide + 5-Deoxyadenosine + Formate + 2 H+ + L-methionine in the cytosol. 4-amino-2-methyl-5-phosphomethylpyrimidine synthetase, encoded by 526999.3.130_16.peg.
- Glycine + O2 → Hydrogen peroxide + Iminoglycine in the cytosol. Glycine oxidase (EC 1.4.3.19), encoded by 526999.3.1440.peg.
- 1-deoxy-D-xylulose 5-phosphate + Iminoglycine + Thiocarboxy-[ThiS protein] ⇌ 2-[(2R,5Z)-2-Carboxy-4-methylthiazol-5(2H)-ylidene]ethyl phosphate + 2 H2O + H+ + [ThiS protein] in the cytosol. Thiazole synthase, encoded by 526999.3.1442.peg.
- Glycine + H2O + O2 → glyoxylate + Hydrogen peroxide + Ammonium in the cytosol. Glycine oxidase (EC 1.4.3.19, 1.4.3.3), encoded by Bacillus_pseudomycoides_Rock3_17__.RAST.CDS.670.
- Adenylyl-[ThiS protein] + S-sulfanylcysteine-[IscS protein] + NADPH ⇌ AMP + HS-[IscS protein] + NADP+ + Thiocarboxy-[ThiS protein] in the cytosol. tRNA uracil 4-sulfurtransferase, encoded by 526999.3.5377_21.peg.
- ATP + L-cysteine + 1-deoxy-D-xylulose 5-phosphate + L-tyrosine → 4-Hydroxy-benzyl alcohol + 4-Methyl-5-(2-phosphoethyl)-thiazole + L-alanine + AMP + CO2 + H2O + H+ + Diphosphate in the cytosol. thiazole phosphate synthesis, encoded by unknown gene and Bacillus_pseudomycoides_Rock3_17__.RAST.CDS.673 and Bacillus_pseudomycoides_Rock3_17__.RAST.CDS.672 and Bacillus_pseudomycoides_Rock3_17__.RAST.CDS.671 and unknown gene and (Bacillus_pseudomycoides_Rock3_17__.RAST.CDS.3920 or Bacillus_pseudomycoides_Rock3_17__.RAST.CDS.3010 or Bacillus_pseudomycoides_Rock3_17__.RAST.CDS.3885).
- ATP + Thiamin → AMP + H+ + Thiamine diphosphate in the cytosol. Thiamin Pyrophosphokinase (Ec 2.7.6.2), encoded by Bacillus_pseudomycoides_Rock3_17__.RAST.CDS.3323.
- H2O + Thiamin → 4-Amino-5-hydroxymethyl-2-methylpyrimidine + 4-Methyl-5-(2-hydroxyethyl)-thiazole + H+ in the cytosol. thiaminase (EC 3.5.99.2), encoded by Bacillus_pseudomycoides_Rock3_17__.RAST.CDS.2250.
- 4-Methyl-5-(2-hydroxyethyl)-thiazole + ATP → 4-Methyl-5-(2-phosphoethyl)-thiazole + ADP + H+ in the cytosol. hydroxyethylthiazole kinase (EC 2.7.1.50), encoded by Bacillus_pseudomycoides_Rock3_17__.RAST.CDS.360.

Subsystem: Thiamine metabolism